Phenylobacterium-zucineum (paromita98/RECONSTRUCTION-OF-GENOME-SCALE-METABOLIC-MODEL): (R)-cysteate degradation
Organism: Phenylobacterium zucineum
7 reactions and 2 genes.

reaction | equation | compartment | EC | gene rule | PMID
L-Aspartate:2-oxoglutarate aminotransferase | 2-Oxoglutarate + L-Aspartate <-> L-Glutamate + Oxaloacetate | cytosol | 2.6.1.1 | NC_011144_1_2597668_2598834 | -
L-Phenylalanine:2-oxoglutarate aminotransferase | 2-Oxoglutarate + L-Phenylalanine <-> L-Glutamate + Phenylpyruvate | cytosol | 2.6.1.1, 2.6.1.57, 2.6.1.27 | NC_011144_1_1853966_1852809 or NC_011144_1_2597668_2598834 | -
L-Tyrosine:2-oxoglutarate aminotransferase | 2-Oxoglutarate + L-Tyrosine <-> L-Glutamate + p-hydroxyphenylpyruvate | cytosol | 2.6.1.1 | NC_011144_1_1853966_1852809 or NC_011144_1_2597668_2598834 | -
L-Cysteine:2-oxoglutarate aminotransferase | 2-Oxoglutarate + L-Cysteine <-> L-Glutamate + Mercaptopyruvate | cytosol | 2.6.1.1 | NC_011144_1_2597668_2598834 | -
L-Cysteate:2-oxoglutarate aminotransferase | 2-Oxoglutarate + L-Cysteate <-> L-Glutamate + 3-Sulfopyruvate | cytosol | 2.6.1.1 | NC_011144_1_2597668_2598834 | -
3-Sulfino-L-alanine:2-oxoglutarate aminotransferase | 2-Oxoglutarate + 3-Sulfinoalanine <-> L-Glutamate + 3-Sulfinopyruvate | cytosol | 2.6.1.1 | NC_011144_1_2597668_2598834 | -
L-erythro-4-Hydroxyglutamate:2-oxoglutarate aminotransferase | 2-Oxoglutarate + (2S,4R)-2-amino-4-hydroxypentanedioate <-> L-Glutamate + (2R)-2-hydroxy-4-oxopentanedioate | cytosol | 2.6.1.1 | NC_011144_1_2597668_2598834 | -